Mannan Metabolism in Porphyromonas gingivalis ATCC 33277
Subsystem of EMBL GEMs Porphyromonas gingivalis ATCC 33277, a genome-scale metabolic model of Porphyromonas gingivalis ATCC 33277. It holds 3 reactions and 1 gene.
The model file names no subsystems; reactions are grouped by the subsystem or pathway that their identifiers have in BiGG, VMH, KEGG or MetaCyc, so a group may be only a fragment of its pathway.

1. Mannase (MANA3)
   H2O + Mannotetraose -> D-Mannose + Mannotriose (beta-1,4)  (cytosol)
   Genes: WP_051892375.1

2. Mannase (MANA2)
   H2O + Mannotriose (beta-1,4) -> D-Mannose + Mannobiose (beta-1,4)  (cytosol)
   Genes: WP_051892375.1

3. Mannase (MANA1)
   H2O + Mannobiose (beta-1,4) -> 2 D-Mannose  (cytosol)
   Genes: WP_051892375.1